Pathway: Lysine degradation - Dysgonomonas sp. HDW5B
KEGG pathway dyh00310
Organism: Dysgonomonas sp. HDW5B (Prokaryotes > Bacteria > Bacteroidota > Dysgonomonas)
Projected from a reference pathway through KEGG orthologs, so not all of it need apply to this organism.
Only part of this genome's gene assignments is listed here.
Class: Metabolism > Amino acid metabolism

[Reactions]
  5-Oxopentanoate <=> Glutarate. 5-Oxopentanoate + NAD+ + H2O <=> Glutarate + NADH + H+ (R02401, EC 1.2.1.20). Catalysed by succinate-semialdehyde dehydrogenase / glutarate-semialdehyde dehydrogenase: G7051_15025.
  [Dihydrolipoyllysine-residue succinyltransferase] S-glutaryldihydrolipoyllysine => Glutaryl-CoA. Glutaryl-CoA + Enzyme N6-(dihydrolipoyl)lysine <=> CoA + [Dihydrolipoyllysine-residue succinyltransferase] S-glutaryldihydrolipoyllysine (R02571, EC 2.3.1.61). Catalysed by 2-oxoglutarate dehydrogenase E2 component (dihydrolipoamide succinyltransferase): G7051_00920.
  Enzyme N6-(dihydrolipoyl)lysine => Enzyme N6-(lipoyl)lysine. Enzyme N6-(dihydrolipoyl)lysine + NAD+ <=> Enzyme N6-(lipoyl)lysine + NADH + H+ (R07618, EC 1.8.1.4). Catalysed by dihydrolipoyl dehydrogenase: lpdA (G7051_00930).
